Pathway: Biosynthesis of secondary metabolites - Globicephala melas (long-finned pilot whale) (part 3 of 3)
KEGG pathway gmf01110
Organism: Globicephala melas (long-finned pilot whale) (Eukaryotes > Animals > Mammals > Artiodactyla)
Genes are placed on KEGG's reference pathway by orthology. The organism may not use every step.

## Further reactions
- N6-(L-1,3-Dicarboxypropyl)-L-lysine <=> L-Lysine. N6-(L-1,3-Dicarboxypropyl)-L-lysine + NADP+ + H2O <=> L-Lysine + 2-Oxoglutarate + NADPH + H+ (R00716, EC 1.5.1.8). Catalysed by alpha-aminoadipic semialdehyde synthase: AASS.
- L-2-Aminoadipate <=> L-2-Aminoadipate 6-semialdehyde. L-2-Aminoadipate 6-semialdehyde + NAD+ + H2O <=> L-2-Aminoadipate + NADH + H+ (R03102, EC 1.2.1.31). Catalysed by aldehyde dehydrogenase family 7 member A1: ALDH7A1.
- L-2-Aminoadipate <=> L-2-Aminoadipate 6-semialdehyde. L-2-Aminoadipate 6-semialdehyde + NADP+ + H2O <=> L-2-Aminoadipate + NADPH + H+ (R03103, EC 1.2.1.31). Catalysed by aldehyde dehydrogenase family 7 member A1: ALDH7A1.
- Cephalosporin C <=> (7R)-7-(5-Carboxy-5-oxopentanoyl)aminocephalosporinate. Cephalosporin C + H2O + Oxygen <=> (7R)-7-(5-Carboxy-5-oxopentanoyl)aminocephalosporinate + Ammonia + Hydrogen peroxide (R07400, EC 1.4.3.3). Catalysed by D-amino-acid oxidase: DAO (115855406).
- S-Adenosyl-L-methionine <=> S-Adenosylmethioninamine. S-Adenosyl-L-methionine + H+ <=> S-Adenosylmethioninamine + CO2 (R00178, EC 4.1.1.50). Catalysed by S-adenosylmethionine decarboxylase: 115863927, AMD1 (115866929).
- L-Arginine <=> Urea + L-Ornithine. L-Arginine + H2O <=> L-Ornithine + Urea (R00551, EC 3.5.3.1). Catalysed by arginase: ARG1 (115851449), ARG2 (115852424).
- L-Arginine <=> L-Citrulline. 2 L-Arginine + 4 Oxygen + 3 NADPH + 3 H+ <=> 2 Nitric oxide + 2 L-Citrulline + 3 NADP+ + 4 H2O (R00557, EC 1.14.13.39). Catalysed by nitric-oxide synthase, brain: NOS1 (115855307); nitric-oxide synthase, inducible: NOS2 (115855718); nitric-oxide synthase, endothelial: NOS3 (115851851).
- L-Arginine <=> Agmatine. L-Arginine <=> Agmatine + CO2 (R00566, EC 4.1.1.19). Catalysed by arginine decarboxylase: AZIN2 (115860484).
- Propanoyl-CoA <=> (S)-Methylmalonyl-CoA. ATP + Propanoyl-CoA + HCO3- <=> ADP + Orthophosphate + (S)-Methylmalonyl-CoA (R01859, EC 6.4.1.3). Catalysed by propionyl-CoA carboxylase alpha subunit: PCCA (115853401); propionyl-CoA carboxylase beta subunit: PCCB (115862064).
- Isocitrate <=> 2-Oxoglutarate. Isocitrate + NAD+ <=> 2-Oxoglutarate + CO2 + NADH + H+ (R00709, EC 1.1.1.41). Catalysed by isocitrate dehydrogenase (NAD+): IDH3B (115847578), IDH3G (115849306), IDH3A (115862738).
- Isocitrate <=> Oxalosuccinate. Isocitrate + NADP+ <=> Oxalosuccinate + NADPH + H+ (R01899, EC 1.1.1.42). Catalysed by isocitrate dehydrogenase: IDH1 (115851433), IDH2 (115864668).
- Oxalosuccinate <=> 2-Oxoglutarate. Oxalosuccinate <=> 2-Oxoglutarate + CO2 (R00268, EC 1.1.1.42). Catalysed by isocitrate dehydrogenase: IDH1, IDH2.
- (S)-Malate <=> Fumarate. (S)-Malate <=> Fumarate + H2O (R01082, EC 4.2.1.2). Catalysed by fumarate hydratase, class II: FH (115859522).
- D-Glucose 1-phosphate <=> alpha-D-Glucose 6-phosphate (R00959, EC 5.4.2.2). Catalysed by phosphoglucomutase: PGM1 (115858218); phosphoglucomutase / phosphopentomutase: PGM2 (115865939).
- alpha-D-Glucose 6-phosphate <=> beta-D-Glucose 6-phosphate (R02739, EC 5.3.1.9). Catalysed by glucose-6-phosphate isomerase: GPI (115862506).
- beta-D-Glucose 6-phosphate <=> D-Glucono-1,5-lactone 6-phosphate. beta-D-Glucose 6-phosphate + NADP+ <=> D-Glucono-1,5-lactone 6-phosphate + NADPH + H+ (R02736, EC 1.1.1.363, 1.1.1.49). Catalysed by glucose-6-phosphate 1-dehydrogenase: G6PD (115849958); hexose-6-phosphate dehydrogenase: H6PD (115865060).
- D-Glucono-1,5-lactone 6-phosphate <=> 6-Phospho-D-gluconate. D-Glucono-1,5-lactone 6-phosphate + H2O <=> 6-Phospho-D-gluconate (R02035, EC 3.1.1.31). Catalysed by 6-phosphogluconolactonase: PGLS (115865398); hexose-6-phosphate dehydrogenase: H6PD.
- 6-Phospho-D-gluconate <=> D-Ribulose 5-phosphate. 6-Phospho-D-gluconate + NADP+ <=> D-Ribulose 5-phosphate + CO2 + NADPH + H+ (R01528, EC 1.1.1.44). Catalysed by 6-phosphogluconate dehydrogenase: PGD (115864834).
- 6-Phospho-D-gluconate <=> D-Ribulose 5-phosphate. 6-Phospho-D-gluconate + NAD+ <=> D-Ribulose 5-phosphate + CO2 + NADH + H+ (R10221, EC 1.1.1.343). Catalysed by 6-phosphogluconate dehydrogenase: PGD.
- beta-D-Glucose 6-phosphate <=> D-Glucono-1,5-lactone 6-phosphate. beta-D-Glucose 6-phosphate + NAD+ <=> D-Glucono-1,5-lactone 6-phosphate + NADH + H+ (R10907, EC 1.1.1.363). Catalysed by glucose-6-phosphate 1-dehydrogenase: G6PD.
- alpha-D-Glucose 6-phosphate <=> beta-D-Fructose 6-phosphate (R02740, EC 5.3.1.9). Catalysed by glucose-6-phosphate isomerase: GPI.
- alpha-D-Glucose 6-phosphate <=> D-Fructose 6-phosphate (R13199, EC 5.3.1.9). Catalysed by glucose-6-phosphate isomerase: GPI.
- D-Glucose 1-phosphate <=> D-Glucose 6-phosphate (R08639, EC 5.4.2.2). Catalysed by phosphoglucomutase: PGM1.
- D-Glucose 6-phosphate <=> D-Glucose. ATP + D-Glucose <=> ADP + D-Glucose 6-phosphate (R00299, EC 2.7.1.1, 2.7.1.2). Catalysed by hexokinase: HK3 (115847225), HK1 (115856313), HKDC1 (115856314), HK2 (115864151); glucokinase: GCK (115860934).
- D-Glucono-1,5-lactone <=> D-Gluconic acid. D-Glucono-1,5-lactone + H2O <=> D-Gluconic acid (R01519, EC 3.1.1.17). Catalysed by gluconolactonase: RGN (115848998).
- D-Gluconic acid <=> 6-Phospho-D-gluconate. ATP + D-Gluconic acid <=> ADP + 6-Phospho-D-gluconate (R01737, EC 2.7.1.12). Catalysed by gluconokinase: IDNK (115840214).
- D-Glucose 6-phosphate <=> D-Glucose. D-Glucose 6-phosphate + H2O <=> D-Glucose + Orthophosphate (R00303, EC 3.1.3.9). Catalysed by glucose-6-phosphatase: G6PC1 (115843700), G6PC3 (115848271), G6PC2 (115848798).
- D-Glucose 6-phosphate <=> D-Fructose 6-phosphate (R00771, EC 5.3.1.9). Catalysed by glucose-6-phosphate isomerase: GPI.
- D-Glucose 6-phosphate <=> 1D-myo-Inositol 3-phosphate (R07324, EC 5.5.1.4). Catalysed by myo-inositol-1-phosphate synthase: ISYNA1 (115865362).
- 1D-myo-Inositol 3-phosphate <=> myo-Inositol. 1D-myo-Inositol 3-phosphate + H2O <=> myo-Inositol + Orthophosphate (R01187, EC 3.1.3.25). Catalysed by myo-inositol-1(or 4)-monophosphatase: IMPA2 (115842017), IMPA1 (115843304).
- Starch <=> D-Glucose 1-phosphate. Starch + Orthophosphate <=> Amylose + D-Glucose 1-phosphate (R02111, EC 2.4.1.1). Catalysed by glycogen phosphorylase: PYGM (115840579), PYGL (115852278), PYGB (115861569); glycogen debranching enzyme: AGL (115859629).
- Starch <=> Maltose + Dextrin. Starch <=> Dextrin + Maltose (R02112, EC 3.2.1.1). Catalysed by alpha-amylase: 115859650.
- Maltodextrin <=> Maltose. Maltodextrin + H2O <=> Maltose (R11262, EC 3.2.1.1). Catalysed by alpha-amylase: 115859650.
- Succinate <=> Succinyl-CoA. GTP + Succinate + CoA <=> GDP + Orthophosphate + Succinyl-CoA (R00432, EC 6.2.1.4). Catalysed by succinyl-CoA synthetase alpha subunit: SUCLG1 (115842526); succinyl-CoA synthetase beta subunit: SUCLG2 (115859069), SUCLA2 (115866626).
- Succinate <=> Succinyl-CoA. ITP + Succinate + CoA <=> IDP + Orthophosphate + Succinyl-CoA (R00727, EC 6.2.1.4). Catalysed by succinyl-CoA synthetase alpha subunit: SUCLG1; succinyl-CoA synthetase beta subunit: SUCLG2, SUCLA2.
- Succinate <=> Fumarate. Quinone + Succinate <=> Hydroquinone + Fumarate (R02164, EC 1.3.5.1). Catalysed by succinate dehydrogenase (ubiquinone) flavoprotein subunit: SDHA (115853158); succinate dehydrogenase (ubiquinone) iron-sulfur subunit: SDHB (115863795); succinate dehydrogenase (ubiquinone) cytochrome b560 subunit: SDHC (115844790); succinate dehydrogenase (ubiquinone) membrane anchor subunit: SDHD (115842243), 115867712.
- L-Threonine <=> Glycine. L-Threonine <=> Glycine + Acetaldehyde (R00751, EC 4.1.2.48). Catalysed by threonine aldolase: 115842690.
- L-Threonine <=> 2-Oxobutanoate. L-Threonine <=> 2-Oxobutanoate + Ammonia (R00996, EC 4.3.1.19). Catalysed by L-serine/L-threonine ammonia-lyase: SDS, SDSL.
- Fe-coproporphyrin III <=> Coproporphyrin III. Fe-coproporphyrin III + 2 H+ <=> Coproporphyrin III + Fe2+ (R11329, EC 4.99.1.9). Catalysed by protoporphyrin/coproporphyrin ferrochelatase: FECH.
- Aminofructose 6-phosphate <=> Iminoerythrose 4-phosphate. Aminofructose 6-phosphate + D-Ribose 5-phosphate <=> Iminoerythrose 4-phosphate + Sedoheptulose 7-phosphate (R06590, EC 2.2.1.1). Catalysed by transketolase: TKTL1, TKTL2, TKT.
- Cadaverine <=> 5-Aminopentanal. Cadaverine + H2O + Oxygen <=> 5-Aminopentanal + Ammonia + Hydrogen peroxide (R06740, EC 1.4.3.21). Catalysed by primary-amine oxidase: AOC2, AOC3.
- AMP <=> ADP. ADP + H2O <=> AMP + Orthophosphate (R00122, EC 3.6.1.5). Catalysed by apyrase: ENTPD3, ENTPD1.
- AMP <=> ADP. ATP + AMP <=> 2 ADP (R00127, EC 2.7.4.3). Catalysed by adenylate kinase: AK8 (115842960), AK1 (115854442), AK4 (115858227), AK5 (115858283), AK2 (115860554), AK7 (115867119); adenylate kinase: AK6 (115846317); adenylate/nucleoside-diphosphate kinase: AK9.
- AMP <=> IMP. AMP + H2O <=> IMP + Ammonia (R00181, EC 3.5.4.6). Catalysed by AMP deaminase: AMPD3 (115839562), AMPD2 (115859699), AMPD1 (115859780).
- IMP <=> 1-(5'-Phosphoribosyl)-5-formamido-4-imidazolecarboxamide. IMP + H2O <=> 1-(5'-Phosphoribosyl)-5-formamido-4-imidazolecarboxamide (R01127, EC 3.5.4.10). Catalysed by phosphoribosylaminoimidazolecarboxamide formyltransferase / IMP cyclohydrolase: ATIC (115851082).
- IMP <=> Xanthosine 5'-phosphate. IMP + NAD+ + H2O <=> Xanthosine 5'-phosphate + NADH + H+ (R01130, EC 1.1.1.205). Catalysed by IMP dehydrogenase: IMPDH1 (115851639), IMPDH2 (115858834).
- Xanthosine 5'-phosphate <=> Xanthine. Xanthosine 5'-phosphate + Diphosphate <=> Xanthine + 5-Phospho-alpha-D-ribose 1-diphosphate (R02142, EC 2.4.2.8). Catalysed by hypoxanthine phosphoribosyltransferase: HPRT1 (115848380).
- Xanthosine 5'-phosphate <=> Xanthosine. Xanthosine 5'-phosphate + H2O <=> Xanthosine + Orthophosphate (R02719, EC 3.1.3.5). Catalysed by 5'-nucleotidase: NT5DC4 (115842536), NT5C (115842609), NT5C1B (115854299), NT5M (115855738), NT5C1A (115857916), NT5C2 (115857959); 5'-nucleotidase: NT5E (115854815).
- Xanthosine <=> Xanthine. Xanthosine + Orthophosphate <=> Xanthine + alpha-D-Ribose 1-phosphate (R02297, EC 2.4.2.1). Catalysed by purine-nucleoside phosphorylase: PNP (115845929).
- AMP <=> ADP. Nucleoside triphosphate + AMP <=> NDP + ADP (R00333, EC 2.7.4.10). Catalysed by nucleoside-triphosphate--adenylate kinase: AK3 (115863867).
- L-Asparagine <=> L-Aspartate. L-Asparagine + H2O <=> L-Aspartate + Ammonia (R00485, EC 3.5.1.1). Catalysed by L-asparaginase / beta-aspartyl-peptidase: ASRGL1 (115840651).
- Sulfate <=> Adenylyl sulfate. ATP + Sulfate <=> Diphosphate + Adenylyl sulfate (R00529, EC 2.7.7.4). Catalysed by 3'-phosphoadenosine 5'-phosphosulfate synthase: PAPSS1 (115857237), PAPSS2 (115857728).
- L-Asparagine <=> L-Aspartate. ATP + L-Aspartate + L-Glutamine + H2O <=> AMP + Diphosphate + L-Asparagine + L-Glutamate (R00578, EC 6.3.5.4). Catalysed by asparagine synthase (glutamine-hydrolysing): ASNS (115853666).
- N-Acetylornithine <=> L-Ornithine. N-Acetylornithine + H2O <=> Acetate + L-Ornithine (R00669, EC 3.5.1.14). Catalysed by aminoacylase: ACY1 (115858923).
- (S)-Lactate <=> Pyruvate. (S)-Lactate + NAD+ <=> Pyruvate + NADH + H+ (R00703, EC 1.1.1.27). Catalysed by L-lactate dehydrogenase: LDHB (115844318), LDHAL6B (115851299), LDHA (115857661).
- Ethanol <=> Acetaldehyde. Ethanol + NADP+ <=> Acetaldehyde + NADPH + H+ (R00746, EC 1.1.1.2). Catalysed by alcohol dehydrogenase (NADP+): AKR1A1 (115860344).
- Ethanol <=> Acetaldehyde. Ethanol + NAD+ <=> Acetaldehyde + NADH + H+ (R00754, EC 1.1.1.1). Catalysed by alcohol dehydrogenase 1/7: ADH1C (115858062).
- 5-Phosphoribosylamine <=> 5-Phospho-alpha-D-ribose 1-diphosphate. 5-Phosphoribosylamine + Diphosphate + L-Glutamate <=> L-Glutamine + 5-Phospho-alpha-D-ribose 1-diphosphate + H2O (R01072, EC 2.4.2.14). Catalysed by amidophosphoribosyltransferase: PPAT (115865657).
- L-Leucine <=> 4-Methyl-2-oxopentanoate. L-Leucine + 2-Oxoglutarate <=> 4-Methyl-2-oxopentanoate + L-Glutamate (R01090, EC 2.6.1.42). Catalysed by branched-chain amino acid aminotransferase: BCAT1, BCAT2.
- Butanoyl-CoA <=> Crotonoyl-CoA. Butanoyl-CoA + FAD <=> FADH2 + Crotonoyl-CoA (R01175, EC 1.3.3.6, 1.3.8.1, 1.3.8.7). Catalysed by acyl-CoA oxidase: ACOX1, ACOX3; butyryl-CoA dehydrogenase: ACADS (115855376); acyl-CoA dehydrogenase: ACADM (115858276); short-chain 2-methylacyl-CoA dehydrogenase: ACADSB (115839801).
- alpha-D-Glucose <=> beta-D-Glucose (R01602, EC 5.1.3.3). Catalysed by aldose 1-epimerase: GALM (115854106).
- beta-D-Glucose <=> beta-D-Glucose 6-phosphate. ATP + beta-D-Glucose <=> ADP + beta-D-Glucose 6-phosphate (R01600, EC 2.7.1.1, 2.7.1.2). Catalysed by hexokinase: HK3, HK1, HKDC1, HK2; glucokinase: GCK.
- beta-D-Glucose <=> beta-D-Glucose 6-phosphate. beta-D-Glucose + ADP <=> beta-D-Glucose 6-phosphate + AMP (R09086, EC 2.7.1.147). Catalysed by ADP-dependent glucokinase: ADPGK (115862825).
- alpha-D-Glucose <=> alpha-D-Glucose 6-phosphate. ATP + alpha-D-Glucose <=> ADP + alpha-D-Glucose 6-phosphate (R01786, EC 2.7.1.1, 2.7.1.2). Catalysed by hexokinase: HK3, HK1, HKDC1, HK2; glucokinase: GCK.
- (S)-3-Hydroxybutanoyl-CoA <=> Acetoacetyl-CoA. (S)-3-Hydroxybutanoyl-CoA + NAD+ <=> Acetoacetyl-CoA + NADH + H+ (R01975, EC 1.1.1.35). Catalysed by 3-hydroxyacyl-CoA dehydrogenase: HADH (115857234); enoyl-CoA hydratase / 3-hydroxyacyl-CoA dehydrogenase / 3,2-trans-enoyl-CoA isomerase: EHHADH (115855873).
- 2-Hexaprenyl-3-methyl-5-hydroxy-6-methoxy-1,4-benzoquinone <=> Ubiquinone-6. 2-Hexaprenyl-3-methyl-5-hydroxy-6-methoxy-1,4-benzoquinone + S-Adenosyl-L-methionine <=> Ubiquinone-6 + S-Adenosyl-L-homocysteine (R02175, EC 2.1.1.64). Catalysed by polyprenyldihydroxybenzoate methyltransferase / 3-demethylubiquinol 3-O-methyltransferase: COQ3.
- Bilirubin <=> Bilirubin beta-diglucuronide. 2 UDP-glucuronate + Bilirubin <=> 2 UDP + Bilirubin beta-diglucuronide (R02389, EC 2.4.1.17). Catalysed by glucuronosyltransferase: 115858710.
- Bilirubin beta-diglucuronide <=> D-Urobilinogen. Bilirubin beta-diglucuronide + 2 H2O + 3 Reduced acceptor <=> D-Urobilinogen + 2 D-Glucuronate + 3 Acceptor (R04979, EC 3.2.1.31). Catalysed by beta-glucuronidase: GUSB (115861263).
- Bilirubin <=> Biliverdin. Bilirubin + NAD+ <=> Biliverdin + NADH + H+ (R02391, EC 1.3.1.24). Catalysed by biliverdin reductase: BLVRA (115860929).
- Bilirubin <=> Biliverdin. Bilirubin + NADP+ <=> Biliverdin + NADPH + H+ (R02393, EC 1.3.1.24). Catalysed by biliverdin reductase: BLVRA.
- Long-chain acyl-CoA <=> Long-chain fatty acid. Long-chain acyl-CoA + H2O <=> Long-chain fatty acid + CoA (R09450, EC 3.1.2.2). Catalysed by acyl-coenzyme A thioesterase 1/2/4: 115839683, ACOT4 (115839684); acyl-coenzyme A thioesterase THEM4: THEM4 (115847025); acyl-coenzyme A thioesterase 7: ACOT7 (115865393).
- Long-chain acyl-CoA <=> Long-chain alcohol. Long-chain acyl-CoA + 2 NADPH + 2 H+ <=> Long-chain alcohol + 2 NADP+ + CoA (R10104, EC 1.2.1.84). Catalysed by alcohol-forming fatty acyl-CoA reductase: FAR2 (115839136), FAR1 (115839589).
- (S)-3-Hydroxybutanoyl-CoA <=> Crotonoyl-CoA. (S)-3-Hydroxybutanoyl-CoA <=> Crotonoyl-CoA + H2O (R03026, EC 4.2.1.17). Catalysed by enoyl-CoA hydratase: ECHS1 (115839882); enoyl-CoA hydratase / 3-hydroxyacyl-CoA dehydrogenase / 3,2-trans-enoyl-CoA isomerase: EHHADH; enoyl-CoA hydratase / long-chain 3-hydroxyacyl-CoA dehydrogenase: HADHA (115854240).
- (S)-2-Methylbutanoyl-CoA <=> 2-Methylbut-2-enoyl-CoA. (S)-2-Methylbutanoyl-CoA + Acceptor <=> 2-Methylbut-2-enoyl-CoA + Reduced acceptor (R03172, EC 1.3.8.1, 1.3.8.5, 1.3.8.7). Catalysed by butyryl-CoA dehydrogenase: ACADS; acyl-CoA dehydrogenase: ACADM; short-chain 2-methylacyl-CoA dehydrogenase: ACADSB.
- Links (S)-2-Methylbutanoyl-CoA and CoA. (S)-2-Methylbutanoyl-CoA + Enzyme N6-(dihydrolipoyl)lysine <=> CoA + [Dihydrolipoyllysine-residue (2-methylpropanoyl)transferase] S-(2-methylbutanoyl)dihydrolipoyllysine (R03174, EC 2.3.1.168). Catalysed by 2-oxoisovalerate dehydrogenase E2 component (dihydrolipoyl transacylase): DBT (115859637).
- Lathosterol <=> 5alpha-Cholest-8-en-3beta-ol (R03353, EC 5.3.3.5). Catalysed by cholestenol Delta-isomerase: EBP.
- Calcidiol <=> Vitamin D3. Calcidiol + [Oxidized NADPH---hemoprotein reductase] + H2O <=> Vitamin D3 + [Reduced NADPH---hemoprotein reductase] + Oxygen (R03611, EC 1.14.14.24). Catalysed by vitamin D 25-hydroxylase: CYP2R1 (115839600).
- 5-Phosphoribosylamine <=> 5'-Phosphoribosylglycinamide. ATP + 5-Phosphoribosylamine + Glycine <=> ADP + Orthophosphate + 5'-Phosphoribosylglycinamide (R04144, EC 6.3.4.13). Catalysed by phosphoribosylamine--glycine ligase / phosphoribosylglycinamide formyltransferase / phosphoribosylformylglycinamidine cyclo-ligase: GART (115865784).
- 5'-Phosphoribosylglycinamide <=> 5'-Phosphoribosyl-N-formylglycinamide. 10-Formyltetrahydrofolate + 5'-Phosphoribosylglycinamide <=> Tetrahydrofolate + 5'-Phosphoribosyl-N-formylglycinamide (R04325, EC 2.1.2.2). Catalysed by phosphoribosylamine--glycine ligase / phosphoribosylglycinamide formyltransferase / phosphoribosylformylglycinamidine cyclo-ligase: GART.
- 5'-Phosphoribosyl-N-formylglycinamide <=> 2-(Formamido)-N1-(5'-phosphoribosyl)acetamidine. ATP + 5'-Phosphoribosyl-N-formylglycinamide + L-Glutamine + H2O <=> ADP + Orthophosphate + 2-(Formamido)-N1-(5'-phosphoribosyl)acetamidine + L-Glutamate (R04463, EC 6.3.5.3). Catalysed by phosphoribosylformylglycinamidine synthase: PFAS (115855842).
- 2-(Formamido)-N1-(5'-phosphoribosyl)acetamidine <=> Aminoimidazole ribotide. ATP + 2-(Formamido)-N1-(5'-phosphoribosyl)acetamidine <=> ADP + Orthophosphate + Aminoimidazole ribotide (R04208, EC 6.3.3.1). Catalysed by phosphoribosylamine--glycine ligase / phosphoribosylglycinamide formyltransferase / phosphoribosylformylglycinamidine cyclo-ligase: GART.
- 1-(5-Phospho-D-ribosyl)-5-amino-4-imidazolecarboxylate <=> Aminoimidazole ribotide. 1-(5-Phospho-D-ribosyl)-5-amino-4-imidazolecarboxylate <=> Aminoimidazole ribotide + CO2 (R04209, EC 4.1.1.21). Catalysed by phosphoribosylaminoimidazole carboxylase / phosphoribosylaminoimidazole-succinocarboxamide synthase: PAICS (115865656).
- 1-(5-Phospho-D-ribosyl)-5-amino-4-imidazolecarboxylate <=> 1-(5'-Phosphoribosyl)-5-amino-4-(N-succinocarboxamide)-imidazole. ATP + 1-(5-Phospho-D-ribosyl)-5-amino-4-imidazolecarboxylate + L-Aspartate <=> ADP + Orthophosphate + 1-(5'-Phosphoribosyl)-5-amino-4-(N-succinocarboxamide)-imidazole (R04591, EC 6.3.2.6). Catalysed by phosphoribosylaminoimidazole carboxylase / phosphoribosylaminoimidazole-succinocarboxamide synthase: PAICS.
- 1-(5'-Phosphoribosyl)-5-amino-4-(N-succinocarboxamide)-imidazole <=> 1-(5'-Phosphoribosyl)-5-amino-4-imidazolecarboxamide. 1-(5'-Phosphoribosyl)-5-amino-4-(N-succinocarboxamide)-imidazole <=> Fumarate + 1-(5'-Phosphoribosyl)-5-amino-4-imidazolecarboxamide (R04559, EC 4.3.2.2). Catalysed by adenylosuccinate lyase: ADSL (115852767).
- 1-(5'-Phosphoribosyl)-5-amino-4-imidazolecarboxamide <=> 1-(5'-Phosphoribosyl)-5-formamido-4-imidazolecarboxamide. 10-Formyltetrahydrofolate + 1-(5'-Phosphoribosyl)-5-amino-4-imidazolecarboxamide <=> Tetrahydrofolate + 1-(5'-Phosphoribosyl)-5-formamido-4-imidazolecarboxamide (R04560, EC 2.1.2.3). Catalysed by phosphoribosylaminoimidazolecarboxamide formyltransferase / IMP cyclohydrolase: ATIC.
- (2S,3S)-3-Hydroxy-2-methylbutanoyl-CoA <=> 2-Methylacetoacetyl-CoA. (2S,3S)-3-Hydroxy-2-methylbutanoyl-CoA + NAD+ <=> 2-Methylacetoacetyl-CoA + NADH + H+ (R04203, EC 1.1.1.178, 1.1.1.35). Catalysed by 3-hydroxyacyl-CoA dehydrogenase: HADH; enoyl-CoA hydratase / 3-hydroxyacyl-CoA dehydrogenase / 3,2-trans-enoyl-CoA isomerase: EHHADH; 3-hydroxyacyl-CoA dehydrogenase / 3-hydroxy-2-methylbutyryl-CoA dehydrogenase: HSD17B10 (115849574).
- (2S,3S)-3-Hydroxy-2-methylbutanoyl-CoA <=> 2-Methylbut-2-enoyl-CoA. (2S,3S)-3-Hydroxy-2-methylbutanoyl-CoA <=> 2-Methylbut-2-enoyl-CoA + H2O (R04204, EC 4.2.1.17). Catalysed by enoyl-CoA hydratase: ECHS1; enoyl-CoA hydratase / 3-hydroxyacyl-CoA dehydrogenase / 3,2-trans-enoyl-CoA isomerase: EHHADH; enoyl-CoA hydratase / long-chain 3-hydroxyacyl-CoA dehydrogenase: HADHA.
- Lathosterol <=> 7-Dehydrocholesterol. Lathosterol + 2 Ferrocytochrome b5 + Oxygen + 2 H+ <=> 7-Dehydrocholesterol + 2 Ferricytochrome b5 + 2 H2O (R07215, EC 1.14.19.20). Catalysed by Delta7-sterol 5-desaturase: SC5D.
- 1,7-Dimethylxanthine <=> Caffeine. Caffeine + NADPH + Oxygen + H+ <=> 1,7-Dimethylxanthine + NADP+ + Formaldehyde + H2O (R07939, EC 1.14.14.1). Catalysed by cytochrome P450 family 1 subfamily A2: CYP1A2 (115862937).
- 1,7-Dimethylxanthine <=> 5-Acetylamino-6-formylamino-3-methyluracil (R07940, EC 2.3.1.5). Catalysed by arylamine N-acetyltransferase: 115841155.
- 1,7-Dimethylxanthine <=> 1,7-Dimethyluric acid. 1,7-Dimethylxanthine + Oxygen + H2O <=> 1,7-Dimethyluric acid + Hydrogen peroxide (R07977, EC 1.17.3.2). Catalysed by xanthine dehydrogenase/oxidase: XDH (115854151).
- alpha-D-Glucose <=> alpha-D-Glucose 6-phosphate. alpha-D-Glucose + ADP <=> alpha-D-Glucose 6-phosphate + AMP (R09085, EC 2.7.1.147). Catalysed by ADP-dependent glucokinase: ADPGK.
- Very-long-chain (3R)-3-hydroxyacyl-CoA <=> Very-long-chain 3-oxoacyl-CoA. Very-long-chain (3R)-3-hydroxyacyl-CoA + NADP+ <=> Very-long-chain 3-oxoacyl-CoA + NADPH + H+ (R10826, EC 1.1.1.330). Catalysed by 17beta-estradiol 17-dehydrogenase / very-long-chain 3-oxoacyl-CoA reductase: HSD17B12 (115857519).
- Very-long-chain (3R)-3-hydroxyacyl-CoA <=> Very-long-chain trans-2,3-dehydroacyl-CoA. Very-long-chain (3R)-3-hydroxyacyl-CoA <=> Very-long-chain trans-2,3-dehydroacyl-CoA + H2O (R10827, EC 4.2.1.134). Catalysed by very-long-chain (3R)-3-hydroxyacyl-CoA dehydratase: HACD1 (115840001), HACD4 (115844008), HACD2 (115854410), HACD3 (115862904).
- Very-long-chain trans-2,3-dehydroacyl-CoA <=> Very-long-chain acyl-CoA. Very-long-chain acyl-CoA + NADP+ <=> Very-long-chain trans-2,3-dehydroacyl-CoA + NADPH + H+ (R10828, EC 1.3.1.93). Catalysed by very-long-chain enoyl-CoA reductase: TECR (115865240).
- UDP-glucose <=> D-Glucose 1-phosphate. UDP-glucose + H2O <=> UMP + D-Glucose 1-phosphate (R00287, EC 3.6.1.9). Catalysed by ectonucleotide pyrophosphatase/phosphodiesterase family member 1/3: ENPP1 (115851445), ENPP3 (115851446).
- UDP-glucose <=> D-Glucose 1-phosphate. UTP + D-Glucose 1-phosphate <=> Diphosphate + UDP-glucose (R00289, EC 2.7.7.9). Catalysed by UTP--glucose-1-phosphate uridylyltransferase: UGP2 (115864018).
- UDP-glucose <=> Amylose. UDP-glucose + Amylose <=> UDP + Amylose (R00292, EC 2.4.1.11). Catalysed by glycogen synthase: GYS2 (115844343), GYS1 (115862183); glycogenin: GYG2 (115842377), GYG1 (115861999).
- D-Fructose <=> D-Fructose 6-phosphate. ATP + D-Fructose <=> ADP + D-Fructose 6-phosphate (R00760, EC 2.7.1.1). Catalysed by hexokinase: HK3, HK1, HKDC1, HK2.
- Sucrose <=> D-Fructose. Sucrose + H2O <=> D-Fructose + D-Glucose (R00801, EC 3.2.1.10, 3.2.1.20, 3.2.1.48). Catalysed by sucrase-isomaltase: SI (115853578); maltase-glucoamylase: 115851771; lysosomal alpha-glucosidase: GAA (115842707); neutral alpha-glucosidase C: GANC (115845290).
- (S)-3-Methyl-2-oxopentanoic acid + Enzyme N6-(lipoyl)lysine <=> [Dihydrolipoyllysine-residue (2-methylpropanoyl)transferase] S-(2-methylbutanoyl)dihydrolipoyllysine + CO2 (R04225, EC 1.2.4.4). Catalysed by 2-oxoisovalerate dehydrogenase E1 component subunit alpha: BCKDHA (115862396); 2-oxoisovalerate dehydrogenase E1 component subunit beta: BCKDHB (115854793).
- Episterol + 2 Ferrocytochrome b5 + Oxygen + 2 H+ <=> 5,7,24(28)-Ergostatrienol + 2 Ferricytochrome b5 + 2 H2O (R07505). Catalysed by Delta7-sterol 5-desaturase: SC5D.
- Enzyme N6-(dihydrolipoyl)lysine + NAD+ <=> Enzyme N6-(lipoyl)lysine + NADH + H+ (R07618, EC 1.8.1.4). Catalysed by dihydrolipoyl dehydrogenase: DLD.

## Other genes on the map
- PDHX (115857555): dihydrolipoamide dehydrogenase-binding protein of pyruvate dehydrogenase complex [K13997]
- BPNT2 (115855004): Golgi-resident PAP phosphatase [K15759; EC 3.1.3.7]

## Modules complete in this genome
- C10-C20 isoprenoid biosynthesis, non-plant eukaryotes (M00367)
- C5 isoprenoid biosynthesis, mevalonate pathway (M00095)
